AGORA2 Staphylococcus epidermidis UC7032: Nucleotide interconversion
Organism: Staphylococcus epidermidis UC7032
70 reactions and 49 genes.

1. 2,3-Cyclic UMP 3-nucleotidohydrolase, EC 3.1.4.16
   2,3-cyclic UMP(1-) + H2O => 3-UMP(2-) + H+  (cytosol)
   Genes: L086_RS02670 or L086_RS03985

2. 2,3-Cyclic CMP 3-nucleotidohydrolase, EC 3.1.4.16
   2,3-Cyclic CMP + H2O => 3-cmp + H+  (cytosol)
   Genes: L086_RS03985 or L086_RS02670

3. 2,3-Cyclic AMP 3-nucleotidohydrolase, EC 3.1.4.16
   2,3-Cyclic AMP + H2O => 3-AMP(2-) + H+  (cytosol)
   Genes: L086_RS03985 or L086_RS02670

4. 2,3-Cyclic GMP 3-nucleotidohydrolase, EC 3.1.4.16
   2,3-Cyclic GMP + H2O => 3-GMP + H+  (cytosol)
   Genes: L086_RS02670 or L086_RS03985

5. Adenylate Kinase, EC 2.7.4.3
   AMP + ATP <=> 2 ADP  (cytosol)
   Genes: 1327991.3.446_17.peg

6. adenylate kinase (Inorganic triphosphate), EC 2.7.4.3
   AMP + triphosphate(5-) <=> ADP + Diphosphate  (cytosol)
   Genes: WP_002447334.1 or L086_RS09050

7. Adentylate Kinase (GTP), EC 2.7.4.10, 2.7.4.4
   AMP + GTP <=> ADP + GDP  (cytosol)
   Genes: 1327991.3.446_17.peg

8. Adenylate Cyclase, EC 4.6.1.1
   ATP => 3,5-cyclic AMP(1-) + Diphosphate  (cytosol)
   Genes: (L086_RS00860 or WP_038813180.1) or (WP_038813180.1 or L086_RS00860)

9. Adenosine Kinase, EC 2.7.1.20, 2.7.1.74
   Adenosine + ATP => ADP + AMP + H+  (cytosol)
   Genes: L086_RS04955 or WP_001830774.1

10. ADPribose Diphosphatase, EC 3.6.1.13
   ADPribose + H2O => AMP + 2 H+ + alpha-D-Ribose 5-phosphate  (cytosol)
   Genes: L086_RS10600 or WP_002446494.1

11. 3, 5-Bisphosphate Nucleotidase, EC 3.1.3.7, 3.1.3.97
   H2O + adenosine 3,5-bismonophosphate(4-) => AMP + phosphate  (cytosol)

12. ATPcytidine 5-Phosphotransferase, EC 2.7.1.213, 2.7.1.48
   ATP + Cytidine => ADP + CMP + H+  (cytosol)
   Genes: L086_RS01420 or WP_002446596.1

13. cytidine kinase (GTP), EC 2.7.1.213, 2.7.1.48
   Cytidine + GTP => CMP + GDP + H+  (cytosol)
   Genes: L086_RS01420 or WP_002446596.1

14. Cytidylate Kinase (CMP), EC 2.7.4.14, 2.7.4.25
   ATP + CMP <=> ADP + CDP  (cytosol)
   Genes: L086_RS10520 or WP_038812367.1

15. adenylate kinase (CTP)
   AMP + CTP <=> ADP + CDP  (cytosol)
   Genes: 1327991.3.446_17.peg

16. Nucleoside-Diphosphate Kinase (ATP:CDP), EC 2.7.4.6
   ATP + CDP <=> ADP + CTP  (cytosol)
   Genes: L086_RS10480 or WP_002457686.1

17. ribonucleoside-triphosphate reductase (CTP), EC 1.17.4.2
   CTP + Reduced thioredoxin => dCTP + H2O + Oxidized thioredoxin  (cytosol)
   Genes: L086_RS06510

18. adenylate kinase (dCTP)
   AMP + dCTP <=> ADP + dCDP  (cytosol)
   Genes: 1327991.3.446_17.peg

19. Cytidylate Kinase (dCMP), EC 2.7.4.13, 2.7.4.14, 2.7.4.25
   ATP + dCMP <=> ADP + dCDP  (cytosol)
   Genes: WP_038812367.1 or L086_RS10520

20. Nucleoside-Diphosphate Kinase (ATP:dCDP), EC 2.7.4.6
   ATP + dCDP <=> ADP + dCTP  (cytosol)
   Genes: L086_RS10480 or WP_002457686.1

21. Ribonucleoside-Diphosphate Reductase (CDP), EC 1.17.4.1
   CDP + Reduced thioredoxin => dCDP + H2O + Oxidized thioredoxin  (cytosol)
   Genes: L086_RS08670 and L086_RS08675 and L086_RS08665

22. Deoxyadenosine Kinase, EC 2.7.1.145, 2.7.1.74, 2.7.1.76
   ATP + 2-deoxyadenosine => ADP + dAMP(2-) + H+  (cytosol)
   Genes: (WP_002456016.1 or L086_RS02525 or L086_RS02520) and (L086_RS02520 or L086_RS02525)

23. ATP:AMP Phosphotransferase Ec:2.7.4.11
   ATP + dAMP(2-) <=> ADP + dADP  (cytosol)
   Genes: WP_002447334.1 or L086_RS09050

24. adenylate kinase (dATP)
   AMP + dATP <=> ADP + dADP  (cytosol)
   Genes: 1327991.3.446_17.peg

25. guanylate kinase (GMPdATP), EC 2.7.4.8
   dATP + GMP <=> dADP + GDP  (cytosol)
   Genes: L086_RS03685 or WP_002446251.1

26. Nucleoside-Diphosphate Kinase (ATP:dADP), EC 2.7.4.6
   ATP + dADP <=> ADP + dATP  (cytosol)
   Genes: L086_RS10480 or WP_002457686.1

27. Deoxyuridine Kinase (ATP:Deoxyuridine), EC 2.7.1.145, 2.7.1.21
   ATP + Deoxyuridine => ADP + dUMP + H+  (cytosol)
   Genes: (WP_002474599.1 or L086_RS00265) or WP_001830609.1

28. Thymidylate Synthase, EC 2.1.1.45
   dUMP + 5,10-Methylenetetrahydrofolate => 7,8-Dihydrofolate + dTMP  (cytosol)
   Genes: 1327991.3.180_20.peg

29. DTMP Kinase, EC 2.7.4.12, 2.7.4.13, 2.7.4.9
   ATP + dTMP => ADP + dTDP  (cytosol)
   Genes: L086_RS07405 or WP_002475382.1

30. adenylate kinase (dTTP)
   AMP + dTTP <=> ADP + dTDP  (cytosol)
   Genes: 1327991.3.446_17.peg

31. Nucleoside-Diphosphate Kinase (ATP:dTDP), EC 2.7.4.6
   ATP + dTDP <=> ADP + dTTP  (cytosol)
   Genes: L086_RS10480 or WP_002457686.1

32. ATP:dUMP Phosphotransferase, EC 3.2.1.18
   ATP + dUMP <=> ADP + dUDP  (cytosol)
   Genes: (L086_RS03685 or WP_002446251.1) or WP_002475382.1

33. adenylate kinase (dUTP)
   AMP + dUTP <=> ADP + dUDP  (cytosol)
   Genes: 1327991.3.446_17.peg

34. Nucleoside-Diphosphate Kinase (ATP:dUDP), EC 2.7.4.6
   ATP + dUDP <=> ADP + dUTP  (cytosol)
   Genes: L086_RS10480 or WP_002457686.1

35. Deoxyuridine Phosphorylase, EC 2.4.2.1, 2.4.2.2, 2.4.2.3, 2.4.2.4
   Deoxyuridine + phosphate <=> 2-Deoxy-D-ribose 1-phosphate + uracil  (cytosol)
   Genes: L086_RS00360 or (L086_RS00350 or WP_038813220.1) or WP_002447810.1

36. Guanosine ribohydrolase, EC 3.2.2.1
   Guanosine + H2O => Guanine + D-ribose  (cytosol)
   Genes: L086_RS08445

37. Inosine hydrolase, EC 3.2.2.8
   H2O + Inosine => Hypoxanthine + D-ribose  (cytosol)
   Genes: L086_RS08445 or WP_002446654.1

38. Nucleoside-Diphosphate Kinase (ATP:GDP), EC 2.7.4.6
   ATP + GDP <=> ADP + GTP  (cytosol)
   Genes: L086_RS10480 or WP_002457686.1

39. Nucleoside-Diphosphate Kinase (ATP:DIDP), EC 2.7.4.6
   ATP + dIDP <=> ADP + dITP(4-)  (cytosol)
   Genes: WP_002457686.1

40. Nucleoside-Diphosphate Kinase (ATP:UDP), EC 2.7.4.6
   ATP + UDP <=> ADP + UTP  (cytosol)
   Genes: 1327991.3.145_16.peg

41. CTP Synthase (NH3), EC 6.3.4.2
   ATP + Ammonium + UTP => ADP + CTP + 2 H+ + phosphate  (cytosol)
   Genes: L086_RS00300

42. UTPcytidine 5-phosphotransferase, EC 2.7.1.48
   Cytidine + UTP => CMP + H+ + UDP  (cytosol)
   Genes: L086_RS01420 or WP_002446596.1

43. ribonucleoside-triphosphate reductase (UTP), EC 1.17.4.2
   Reduced thioredoxin + UTP => dUTP + H2O + Oxidized thioredoxin  (cytosol)
   Genes: L086_RS06510

44. Uridine triphosphate:AMP phosphotransferase, EC 2.7.4.10
   AMP + UTP <=> ADP + UDP  (cytosol)
   Genes: 1327991.3.446_17.peg

45. ATP:nucleoside-phosphate phosphotransferase
   ATP + Nucleoside phosphate <=> ADP + Nucleoside diphosphate  (cytosol)
   Genes: L086_RS03685 or WP_002446251.1

46. NTP phosphohydrolase
   H2O + Nucleoside triphosphate <=> H+ + Nucleoside diphosphate + phosphate  (cytosol)
   Genes: WP_002457414.1

47. Purine-Nucleoside Phosphorylase (Adenosine), EC 2.4.2.1
   Adenosine + phosphate <=> Adenine + alpha-D-Ribose 1-phosphate  (cytosol)
   Genes: L086_RS00360 or WP_002447810.1

48. Purine-Nucleoside Phosphorylase (Xanthosine), EC 2.4.2.-, 2.4.2.1
   phosphate + xanthosine <=> alpha-D-Ribose 1-phosphate + Xanthine  (cytosol)
   Genes: L086_RS00360 or WP_002447810.1

49. Ribonucleoside-Diphosphate Reductase (ADP), EC 1.17.4.1
   ADP + Reduced thioredoxin => dADP + H2O + Oxidized thioredoxin  (cytosol)
   Genes: L086_RS08670 and L086_RS08675 and L086_RS08665

50. Ribonucleoside-Diphosphate Reductase (GDP), EC 1.17.4.1
   GDP + Reduced thioredoxin => dGDP + H2O + Oxidized thioredoxin  (cytosol)
   Genes: L086_RS08670 and L086_RS08675 and L086_RS08665

51. adenylate kinase (dGTP)
   AMP + dGTP <=> ADP + dGDP  (cytosol)
   Genes: 1327991.3.446_17.peg

52. Deoxyguanylate Kinase (dGMP:ATP), EC 2.7.4.12, 2.7.4.13, 2.7.4.8
   ATP + dGMP <=> ADP + dGDP  (cytosol)
   Genes: (L086_RS03685 or WP_002446251.1) or (L086_RS03685 or WP_002446251.1)

53. Nucleoside-Diphosphate Kinase (ATP:dGDP), EC 2.7.4.6
   ATP + dGDP <=> ADP + dGTP  (cytosol)
   Genes: L086_RS10480 or WP_002457686.1

54. Ribonucleoside-Diphosphate Reductase (UDP), EC 1.17.4.1
   Reduced thioredoxin + UDP => dUDP + H2O + Oxidized thioredoxin  (cytosol)
   Genes: L086_RS08670 and L086_RS08675 and L086_RS08665

55. ribonucleoside-triphosphate reductase (ATP), EC 1.17.4.2
   ATP + Reduced thioredoxin => dATP + H2O + Oxidized thioredoxin  (cytosol)
   Genes: L086_RS06510

56. ribonucleoside-triphosphate reductase (GTP), EC 1.17.4.2
   GTP + Reduced thioredoxin => dGTP + H2O + Oxidized thioredoxin  (cytosol)
   Genes: L086_RS06510

57. Sulfate Adenylyltransferase, EC 2.7.7.4
   ATP + H+ + sulfate => 5-adenylyl sulfate(2-) + Diphosphate  (cytosol)
   Genes: 1327991.3.1085_11.peg or 1327991.3.1087_4.peg

58. Adenylyl-Sulfate Kinase, EC 2.7.1.25
   5-adenylyl sulfate(2-) + ATP => ADP + H+ + Phosphoadenosine phosphosulfate  (cytosol)
   Genes: 1327991.3.981.peg

59. Thymidine Kinase (ATP:Thymidine), EC 2.7.1.145, 2.7.1.21
   ATP + Thymidine => ADP + dTMP + H+  (cytosol)
   Genes: (L086_RS00265 or WP_002474599.1) or WP_001830609.1

60. UMP Kinase, EC 2.7.4.14, 2.7.4.22, 2.7.4.4
   ATP + UMP <=> ADP + UDP  (cytosol)
   Genes: (WP_002447334.1 or L086_RS09050) or (L086_RS03685 or WP_002446251.1)

61. ATP:Deoxyguanosine 5-Phosphotransferase, EC 2.7.1.113
   ATP + Deoxyguanosine => ADP + dGMP + H+  (cytosol)
   Genes: ((L086_RS02525 or L086_RS02520 or WP_002456016.1) and (L086_RS02525 or L086_RS02520)) or (L086_RS02525 or L086_RS02520 or WP_002456016.1)

62. Guanosine Aminohydrolase, EC 3.5.4.15
   Guanosine + H2O + H+ <=> Ammonium + xanthosine  (cytosol)
   Genes: L086_RS02695

63. Xanthosine hydrolase, EC 3.2.2.8
   H2O + xanthosine => D-ribose + Xanthine  (cytosol)
   Genes: L086_RS08445

64. Adenylosuccinate Synthase, EC 6.3.4.4
   L-aspartate + GTP + IMP => N6-(1,2-Dicarboxyethyl)-AMP + GDP + 2 H+ + phosphate  (cytosol)
   Genes: 1327991.3.1205.peg

65. ITPcytidine 5-phosphotransferase, EC 2.7.4.14
   Cytidine + ITP(3-) => CMP + H+ + IDP(3-)  (cytosol)
   Genes: L086_RS10520 or WP_038812367.1

66. Nucleoside-Diphosphate Kinase (ATP:IDP), EC 2.7.4.6
   ATP + IDP(3-) <=> ADP + ITP(3-)  (cytosol)
   Genes: L086_RS10480 or WP_002457686.1

67. Guanylate Kinase (GMP:ATP), EC 2.7.4.8
   ATP + GMP <=> ADP + GDP  (cytosol)
   Genes: (L086_RS03685 or WP_002446251.1) or (L086_RS03685 or WP_002446251.1)

68. GMP Reductase, EC 1.7.1.7
   GMP + 2 H+ + NADPH => IMP + NADP+ + Ammonium  (cytosol)
   Genes: 1327991.3.682.peg

69. IMP Dehydrogenase, EC 1.1.1.205
   H2O + IMP + NAD+ => H+ + NADH + Xanthosine 5-phosphate  (cytosol)
   Genes: 1327991.3.730_19.peg

70. GMP Synthase, EC 6.3.5.2
   ATP + L-glutamine + H2O + Xanthosine 5-phosphate => AMP + L-glutamate + GMP + 2 H+ + Diphosphate  (cytosol)
   Genes: 1327991.3.729_17.peg